glucosinolate biosynthesis from hexahomomethionine in Phycisphaera mikurensis
Subsystem of Phycisphaera-mikurensis (paromita98/RECONSTRUCTION-OF-GENOME-SCALE-METABOLIC-MODEL), a genome-scale metabolic model of Phycisphaera mikurensis. It holds 7 reactions and 1 gene.

1. L-Cysteine hydrogen-sulfide-lyase (deaminating; pyruvate-forming) (rxn00566_c0), EC 4.4.1.1, 4.2.1.15
   H2O + L-Cysteine → Pyruvate + H+ + NH3 + H2S  (cytosol)
   Genes: NC_017080_1_2502710_2501427

2. L-Cystine L-Cysteine-lyase (deaminating) (rxn01735_c0), EC 4.4.1.1, 4.2.1.15
   H2O + L-Cystine ⇌ Pyruvate + NH3 + Thiocysteine  (cytosol)
   Genes: NC_017080_1_2502710_2501427

3. Cystathionine L-homocysteine-lyase (deaminating) (rxn00950_c0), EC 4.4.1.13, 4.4.1.6, 4.4.1.8
   H2O + Cystathionine → Pyruvate + NH3 + Homocysteine  (cytosol)

4. Selenocystathionine L-homocysteine-lyase (deaminating) (rxn03379_c0), EC 4.4.1.13, 4.4.1.6, 4.4.1.8
   H2O + Selenocystathionine → Pyruvate + NH3 + Selenohomocysteine  (cytosol)

5. S-Alkyl-L-cysteine alkylthiol-lyase (deaminating) (rxn06282_c0), EC 4.4.1.13, 4.4.1.6, 4.4.1.8
   H+ + H2O + S-Alkyl-L-cysteine → Pyruvate + NH3 + Alkyl thiol  (cytosol)

6. RS-CH2-CH(NH3+)COO- thiol-lyase (deaminating) (rxn06404_c0), EC 4.4.1.13, 4.4.1.6, 4.4.1.8
   H+ + H2O + S-Aryl-L-cysteine → Pyruvate + NH3 + RSH  (cytosol)

7. L-cystathionine L-homocysteine-lyase (deaminating; pyruvate-forming) (rxn15166_c0), EC 4.4.1.13, 4.4.1.6, 4.4.1.8
   H2O + (2R)-2-azaniumyl-4-{[(2R)-2-azaniumyl-2-carboxylatoethyl]sulfanyl}butanoate → Pyruvate + NH3 + Homocysteine  (cytosol)